Metabolic pathways - Haliotis asinina (tropical abalone) (part 8 of 9)
KEGG pathway hasi01100
Organism: Haliotis asinina (tropical abalone) (Eukaryotes > Animals > other Protostomes > Mollusks)
Projected from a reference pathway through KEGG orthologs, so not all of it need apply to this organism.
Only part of this genome's gene assignments is listed here.

## Further reactions
- 5-Hydroxy-L-tryptophan <=> 5-Hydroxy-N-formylkynurenine. 5-Hydroxy-L-tryptophan + Oxygen <=> 5-Hydroxy-N-formylkynurenine (R02702, EC 1.13.11.52). Catalysed by indoleamine 2,3-dioxygenase: 137294771.
- 5-Hydroxy-N-formylkynurenine <=> 5-Hydroxykynurenine. 5-Hydroxy-N-formylkynurenine + H2O <=> 5-Hydroxykynurenine + Formate (R04911, EC 3.5.1.9). Catalysed by arylformamidase: 137273752.
- L-Noradrenaline <=> 3,4-Dihydroxymandelaldehyde. L-Noradrenaline + H2O + Oxygen <=> 3,4-Dihydroxymandelaldehyde + Ammonia + Hydrogen peroxide (R02532, EC 1.4.3.4). Catalysed by monoamine oxidase: 137269804, 137281579, 137284409, 137284410.
- 3,4-Dihydroxymandelaldehyde <=> L-Adrenaline. L-Adrenaline + H2O + Oxygen <=> 3,4-Dihydroxymandelaldehyde + Methylamine + Hydrogen peroxide (R02919, EC 1.4.3.4). Catalysed by monoamine oxidase: 137269804, 137281579, 137284409, 137284410.
- L-Metanephrine <=> 3-Methoxy-4-hydroxyphenylglycolaldehyde. L-Metanephrine + H2O + Oxygen <=> 3-Methoxy-4-hydroxyphenylglycolaldehyde + Hydrogen peroxide + Methylamine (R04894, EC 1.4.3.4). Catalysed by monoamine oxidase: 137269804, 137281579, 137284409, 137284410.
- 3-Methoxy-4-hydroxyphenylglycolaldehyde <=> 3-Methoxy-4-hydroxymandelate. 3-Methoxy-4-hydroxyphenylglycolaldehyde + NAD+ + H2O <=> 3-Methoxy-4-hydroxymandelate + NADH + H+ (R04891, EC 1.2.1.5). Catalysed by aldehyde dehydrogenase (NAD(P)+): 137262280.
- 3-Methoxy-4-hydroxyphenylglycolaldehyde <=> 3-Methoxy-4-hydroxymandelate. 3-Methoxy-4-hydroxyphenylglycolaldehyde + NADP+ + H2O <=> 3-Methoxy-4-hydroxymandelate + NADPH + H+ (R04892, EC 1.2.1.5). Catalysed by aldehyde dehydrogenase (NAD(P)+): 137262280.
- 3,4-Dihydroxymandelaldehyde <=> 3,4-Dihydroxyphenylethyleneglycol. 3,4-Dihydroxyphenylethyleneglycol + NAD+ <=> 3,4-Dihydroxymandelaldehyde + NADH + H+ (R04880, EC 1.1.1.1). Catalysed by S-(hydroxymethyl)glutathione dehydrogenase / alcohol dehydrogenase: 137284814.
- 3,4-Dihydroxymandelaldehyde <=> 3,4-Dihydroxymandelate. 3,4-Dihydroxymandelaldehyde + NAD+ + H2O <=> 3,4-Dihydroxymandelate + NADH + H+ (R04882, EC 1.2.1.5). Catalysed by aldehyde dehydrogenase (NAD(P)+): 137262280.
- 3,4-Dihydroxymandelaldehyde <=> 3,4-Dihydroxymandelate. 3,4-Dihydroxymandelaldehyde + NADP+ + H2O <=> 3,4-Dihydroxymandelate + NADPH + H+ (R04883, EC 1.2.1.5). Catalysed by aldehyde dehydrogenase (NAD(P)+): 137262280.
- L-Normetanephrine <=> 3-Methoxy-4-hydroxyphenylglycolaldehyde. L-Normetanephrine + H2O + Oxygen <=> 3-Methoxy-4-hydroxyphenylglycolaldehyde + Ammonia + Hydrogen peroxide (R04893, EC 1.4.3.4). Catalysed by monoamine oxidase: 137269804, 137281579, 137284409, 137284410.
- L-Glutamate 5-semialdehyde <=> L-Glutamate. L-Glutamate 5-semialdehyde + NAD+ + H2O <=> L-Glutamate + NADH + H+ (R00245, EC 1.2.1.88). Catalysed by 1-pyrroline-5-carboxylate dehydrogenase: 137268624.
- 3'-Phosphoadenylyl sulfate <=> Adenylyl sulfate. 3'-Phosphoadenylyl sulfate + H2O <=> Adenylyl sulfate + Orthophosphate (R00508, EC 3.1.3.7). Catalysed by 3'(2'), 5'-bisphosphate nucleotidase: 137294877; Golgi-resident PAP phosphatase: 137290687.
- D-Galactose <=> Galactitol. D-Galactose + NADH + H+ <=> Galactitol + NAD+ (R01093, EC 1.1.1.21). Catalysed by aldehyde reductase: 137265483.
- D-Galactose <=> Galactitol. D-Galactose + NADPH + H+ <=> Galactitol + NADP+ (R01095, EC 1.1.1.21). Catalysed by aldehyde reductase: 137265483.
- UDP-alpha-D-galactose <=> Lactose. UDP-alpha-D-galactose + D-Glucose <=> UDP + Lactose (R00503, EC 2.4.1.22). Catalysed by beta-1,4-galactosyltransferase 1: 137288005.
- Raffinose <=> Sucrose. Raffinose + H2O <=> D-Galactose + Sucrose (R01103, EC 3.2.1.22). Catalysed by alpha-galactosidase: 137274235.
- Melibiose <=> D-Glucose. Melibiose + H2O <=> D-Galactose + D-Glucose (R01101, EC 3.2.1.22). Catalysed by alpha-galactosidase: 137274235.
- D-Gal alpha 1->6D-Gal alpha 1->6D-Glucose <=> D-Galactose. D-Gal alpha 1->6D-Gal alpha 1->6D-Glucose + H2O <=> D-Galactose + Melibiose (R05549, EC 3.2.1.22). Catalysed by alpha-galactosidase: 137274235.
- Raffinose <=> Stachyose. Stachyose + H2O <=> Raffinose + D-Galactose (R03634, EC 3.2.1.22). Catalysed by alpha-galactosidase: 137274235.
- 1-Alkyl-2-acylglycerol <=> 1-Alkyl-2-acylglycerophosphoethanolamine. CDP-ethanolamine + 1-Alkyl-2-acylglycerol <=> CMP + 1-Alkyl-2-acylglycerophosphoethanolamine (R06364, EC 2.7.8.1). Catalysed by ethanolaminephosphotransferase: 137290893; choline/ethanolamine phosphotransferase: 137261400.
- sn-Glycerol 3-phosphate <=> Glycerol. ATP + Glycerol <=> ADP + sn-Glycerol 3-phosphate (R00847, EC 2.7.1.30). Catalysed by glycerol kinase: 137286196.
- sn-Glycerol 3-phosphate <=> Glycerone phosphate. sn-Glycerol 3-phosphate + FAD <=> Glycerone phosphate + FADH2 (R00848, EC 1.1.5.3). Catalysed by glycerol-3-phosphate dehydrogenase: 137297678.
- Acylglycerone phosphate <=> O-Alkylglycerone phosphate. Acylglycerone phosphate + Long-chain alcohol <=> O-Alkylglycerone phosphate + Long-chain acid anion (R04311, EC 2.5.1.26). Catalysed by alkyldihydroxyacetonephosphate synthase: 137297692.
- 1-Alkyl-2-acetyl-sn-glycerol <=> 2-Acetyl-1-alkyl-sn-glycero-3-phosphocholine. CDP-choline + 1-Alkyl-2-acetyl-sn-glycerol <=> CMP + 2-Acetyl-1-alkyl-sn-glycero-3-phosphocholine (R04321, EC 2.7.8.2). Catalysed by choline/ethanolamine phosphotransferase: 137261400.
- 2-Acetyl-1-alkyl-sn-glycero-3-phosphocholine <=> 1-Organyl-2-lyso-sn-glycero-3-phosphocholine. Acetyl-CoA + 1-Organyl-2-lyso-sn-glycero-3-phosphocholine <=> CoA + 2-Acetyl-1-alkyl-sn-glycero-3-phosphocholine (R03437, EC 2.3.1.67). Catalysed by lysophosphatidylcholine acyltransferase / lyso-PAF acetyltransferase: 137257626.
- 1-Organyl-2-lyso-sn-glycero-3-phosphocholine <=> 1-Radyl-2-acyl-sn-glycero-3-phosphocholine. Acyl-CoA + 1-Organyl-2-lyso-sn-glycero-3-phosphocholine <=> CoA + 1-Radyl-2-acyl-sn-glycero-3-phosphocholine (R03438, EC 2.3.1.23). Catalysed by lysophosphatidylcholine acyltransferase / lyso-PAF acetyltransferase: 137257626.
- 1-Organyl-2-lyso-sn-glycero-3-phosphocholine <=> 1-Radyl-2-acyl-sn-glycero-3-phosphocholine. 1-Radyl-2-acyl-sn-glycero-3-phosphocholine + H2O <=> 1-Organyl-2-lyso-sn-glycero-3-phosphocholine + Carboxylate (R07387, EC 3.1.1.4). Catalysed by cytosolic phospholipase A2: 137281832; calcium-independent phospholipase A2: 137284377; HRAS-like suppressor 3: 137273568, 137273569.
- 2-Acetyl-1-alkyl-sn-glycero-3-phosphocholine <=> 1-Organyl-2-lyso-sn-glycero-3-phosphocholine. 2-Acetyl-1-alkyl-sn-glycero-3-phosphocholine + H2O <=> 1-Organyl-2-lyso-sn-glycero-3-phosphocholine + Acetate (R04452, EC 3.1.1.47). Catalysed by platelet-activating factor acetylhydrolase: 137276741; platelet-activating factor acetylhydrolase IB subunit alpha: 137257648; platelet-activating factor acetylhydrolase IB subunit beta/gamma: 137292843.
- 1,2-Diacyl-sn-glycerol <=> Phosphatidate. ATP + 1,2-Diacyl-sn-glycerol <=> ADP + Phosphatidate (R02240, EC 2.7.1.107). Catalysed by diacylglycerol kinase (ATP): 137281457, 137298201.
- N-Acetyl-D-glucosamine 6-phosphate <=> D-Glucosamine 6-phosphate. N-Acetyl-D-glucosamine 6-phosphate + H2O <=> D-Glucosamine 6-phosphate + Acetate (R02059, EC 3.5.1.25). Catalysed by N-acetylglucosamine-6-phosphate deacetylase: 137274615.
- cis-4-Hydroxy-D-proline <=> 1-Pyrroline-4-hydroxy-2-carboxylate. cis-4-Hydroxy-D-proline + Oxygen <=> 1-Pyrroline-4-hydroxy-2-carboxylate + Hydrogen peroxide (R04221, EC 1.4.3.3). Catalysed by D-amino-acid oxidase: 137291655.
- Phytic acid <=> 1-Diphosinositol pentakisphosphate. ATP + Phytic acid <=> ADP + 1-Diphosinositol pentakisphosphate (R05799, EC 2.7.4.24). Catalysed by inositol-hexakisphosphate/diphosphoinositol-pentakisphosphate 1-kinase: 137265124.
- 1-Diphosinositol pentakisphosphate <=> 1D-myo-Inositol 1,5-bis(diphosphate) 2,3,4,6-tetrakisphosphate. ATP + 1-Diphosinositol pentakisphosphate <=> ADP + 1D-myo-Inositol 1,5-bis(diphosphate) 2,3,4,6-tetrakisphosphate (R10548, EC 2.7.4.21). Catalysed by inositol-hexakisphosphate 5-kinase: 137291343.
- Phytic acid <=> 5-PP-InsP5. ATP + Phytic acid <=> ADP + 5-PP-InsP5 (R09087, EC 2.7.4.21). Catalysed by inositol-hexakisphosphate 5-kinase: 137291343.
- 5-PP-InsP5 <=> 1D-myo-Inositol 1,5-bis(diphosphate) 2,3,4,6-tetrakisphosphate. ATP + 5-PP-InsP5 <=> ADP + 1D-myo-Inositol 1,5-bis(diphosphate) 2,3,4,6-tetrakisphosphate (R08964, EC 2.7.4.24). Catalysed by inositol-hexakisphosphate/diphosphoinositol-pentakisphosphate 1-kinase: 137265124.
- 1-Acylglycerol <=> 1-Acyl-sn-glycerol 3-phosphate. ATP + 1-Acylglycerol <=> ADP + 1-Acyl-sn-glycerol 3-phosphate (R02757, EC 2.7.1.94). Catalysed by acylglycerol kinase: 137274611.
- 1-Acylglycerol <=> 1,2-Diacyl-sn-glycerol. Acyl-CoA + 1-Acylglycerol <=> CoA + 1,2-Diacyl-sn-glycerol (R03755, EC 2.3.1.22). Catalysed by 2-acylglycerol O-acyltransferase 2: 137281463.
- 1-Acylglycerol <=> 1,2-Diacyl-sn-glycerol. 2,3-Dehydroacyl-CoA + 1-Acylglycerol <=> CoA + 1,2-Diacyl-sn-glycerol (R03756, EC 2.3.1.22). Catalysed by 2-acylglycerol O-acyltransferase 2: 137281463.
- Lactosylceramide <=> Globotriaosylceramide. H2O + Globotriaosylceramide <=> D-Galactose + Lactosylceramide (R05961, EC 3.2.1.22). Catalysed by alpha-galactosidase: 137274235.
- Globotriaosylceramide <=> Globoside. H2O + Globoside <=> N-Acetyl-D-galactosamine + Globotriaosylceramide (R05963, EC 3.2.1.52). Catalysed by hexosaminidase: 137266466.
- Globoside <=> Galactosylgloboside. UDP-D-galactose + Globoside <=> UDP + Galactosylgloboside (R05964, EC 2.4.1.-). Catalysed by beta-1,3-galactosyltransferase 5: 137258948, 137260647, 137260812, 137260867, 137261258, 137261649, 137261681, 137271662, 137271665, 137271953, 137271954, 137272795, 137273467, 137284001, 137294475.
- IV4-alpha-Gal-Gb4Cer <=> NORint. UDP-N-acetyl-D-galactosamine + IV4-alpha-Gal-Gb4Cer <=> UDP + NORint (R11379, EC 2.4.1.79). Catalysed by galactosylgalactosylglucosylceramide beta-D-acetylgalactosaminyltransferase: 137273565.
- GM2 <=> GM1. UDP-D-galactose + GM2 <=> UDP + GM1 (R05941, EC 2.4.1.62). Catalysed by ganglioside galactosyltransferase: 137277202.
- GM3 <=> GM2. GM2 + H2O <=> GM3 + N-Acetyl-D-galactosamine (R06004, EC 3.2.1.52). Catalysed by hexosaminidase: 137266466.
- GD2 <=> GD1b. UDP-D-galactose + GD2 <=> UDP + GD1b (R05948, EC 2.4.1.62). Catalysed by ganglioside galactosyltransferase: 137277202.
- GT2 <=> GT1c. UDP-D-galactose + GT2 <=> UDP + GT1c (R05953, EC 2.4.1.62). Catalysed by ganglioside galactosyltransferase: 137277202.
- Phosphatidylethanolamine <=> Phosphatidate. Phosphatidylethanolamine + H2O <=> Ethanolamine + Phosphatidate (R02051, EC 3.1.4.4). Catalysed by phospholipase D1/2: 137286341.
- Phosphatidylethanolamine <=> Phosphatidylserine. Phosphatidylethanolamine + L-Serine <=> Phosphatidylserine + Ethanolamine (R07376, EC 2.7.8.29). Catalysed by phosphatidylserine synthase 2: 137261514.
- CDP-diacylglycerol <=> Phosphatidylglycerophosphate. CDP-diacylglycerol + sn-Glycerol 3-phosphate <=> CMP + Phosphatidylglycerophosphate (R01801, EC 2.7.8.5). Catalysed by CDP-diacylglycerol---glycerol-3-phosphate 3-phosphatidyltransferase: 137284263.
- CDP-diacylglycerol + Phosphatidylglycerol <=> Cardiolipin. Phosphatidylglycerol + CDP-diacylglycerol <=> Cardiolipin + CMP (R02030, EC 2.7.8.41). Catalysed by cardiolipin synthase (CMP-forming): 137295086.
- D-Glucose 6-phosphate <=> D-Glucose. ATP + D-Glucose <=> ADP + D-Glucose 6-phosphate (R00299, EC 2.7.1.1). Catalysed by hexokinase: 137266029, 137266031, 137286334.
- D-Glucose 6-phosphate <=> D-Glucose. D-Glucose 6-phosphate + H2O <=> D-Glucose + Orthophosphate (R00303, EC 3.1.3.9). Catalysed by glucose-6-phosphatase: 137298020.
- D-Glucose 6-phosphate <=> D-Fructose 6-phosphate (R00771, EC 5.3.1.9). Catalysed by glucose-6-phosphate isomerase: 137258972.
- D-Glucose 6-phosphate <=> 1D-myo-Inositol 3-phosphate (R07324, EC 5.5.1.4). Catalysed by myo-inositol-1-phosphate synthase: 137261005.
- D-Ornithine <=> 5-Amino-2-oxopentanoic acid. D-Ornithine + H2O + Oxygen <=> 5-Amino-2-oxopentanoic acid + Ammonia + Hydrogen peroxide (R02457, EC 1.4.3.3). Catalysed by D-amino-acid oxidase: 137291655.
- GA2 <=> Asialo-GM1. UDP-D-galactose + GA2 <=> UDP + Asialo-GM1 (R05956, EC 2.4.1.62). Catalysed by ganglioside galactosyltransferase: 137277202.
- Lactosylceramide <=> Lactosylceramide sulfate. 3'-Phosphoadenylyl sulfate + Lactosylceramide <=> Adenosine 3',5'-bisphosphate + Lactosylceramide sulfate (R12960, EC 2.8.2.11). Catalysed by galactosylceramide sulfotransferase: 137261887, 137265738, 137265887, 137274319, 137274710, 137294752, 137295713, 137296436, 137296437, 137296438, 137296439, 137298901.
- Lactosylceramide sulfate <=> Gangliotriaosylceramide-II3 sulfate. Gangliotriaosylceramide-II3 sulfate + H2O <=> Lactosylceramide sulfate + N-Acetyl-D-galactosamine (R12963, EC 3.2.1.52). Catalysed by hexosaminidase: 137266466.
- Glutathione <=> Cys-Gly. Glutathione + H2O <=> Cys-Gly + L-Glutamate (R00494, EC 3.4.19.13). Catalysed by gamma-glutamyltranspeptidase / glutathione hydrolase: 137283577; gamma-glutamyltranspeptidase / glutathione hydrolase / leukotriene-C4 hydrolase: 137259923.
- Cys-Gly <=> Glycine + L-Cysteine. Cys-Gly + H2O <=> L-Cysteine + Glycine (R00899, EC 3.4.11.1, 3.4.11.2). Catalysed by aminopeptidase N: 137259334, 137260466; cytosol aminopeptidase: 137266361.
- Glutathione <=> (5-L-Glutamyl)-L-amino acid. Glutathione + L-Amino acid <=> Cys-Gly + (5-L-Glutamyl)-L-amino acid (R01262, EC 2.3.2.2). Catalysed by gamma-glutamyltranspeptidase / glutathione hydrolase: 137283577; gamma-glutamyltranspeptidase / glutathione hydrolase / leukotriene-C4 hydrolase: 137259923.
- Glutathione <=> R-S-Glutathione. RX + Glutathione <=> Halide + R-S-Glutathione (R03522, EC 2.5.1.18). Catalysed by glutathione S-transferase kappa 1: 137267920; glutathione dehydrogenase/transferase: 137295894.
- R-S-Glutathione <=> R-S-Cysteinylglycine. R-S-Glutathione + H2O <=> R-S-Cysteinylglycine + L-Glutamate (R03916, EC 2.3.2.2). Catalysed by gamma-glutamyltranspeptidase / glutathione hydrolase: 137283577; gamma-glutamyltranspeptidase / glutathione hydrolase / leukotriene-C4 hydrolase: 137259923.
- R-S-Cysteinylglycine <=> S-Substituted L-cysteine. R-S-Cysteinylglycine + H2O <=> S-Substituted L-cysteine + Glycine (R04951, EC 3.4.11.1, 3.4.11.2). Catalysed by aminopeptidase N: 137259334, 137260466; cytosol aminopeptidase: 137266361.
- Glutathione disulfide <=> Glutathione. 2 Glutathione + NADP+ <=> Glutathione disulfide + NADPH + H+ (R00115, EC 1.8.1.7). Catalysed by glutathione reductase (NADPH): 137281354.
- Glutathione disulfide <=> Glutathione. Hydrogen peroxide + 2 Glutathione <=> Glutathione disulfide + 2 H2O (R00274, EC 1.11.1.9). Catalysed by glutathione peroxidase: 137256447, 137277944, 137291681.
- Glutathione disulfide <=> Glutathione. Insulin + 2 Glutathione <=> Reduced insulin + Glutathione disulfide (R02824, EC 1.8.4.2). Catalysed by protein-disulfide reductase (glutathione): 137290400.
- Glutathione disulfide <=> Glutathione. Lipid hydroperoxide + 2 Glutathione <=> Lipid + Glutathione disulfide + 2 H2O (R03167, EC 1.11.1.12). Catalysed by phospholipid-hydroperoxide glutathione peroxidase: 137291257.
- Glutathione disulfide <=> Glutathione. Protein dithiol + Glutathione disulfide <=> Protein disulfide + 2 Glutathione (R03915, EC 1.8.4.2). Catalysed by protein-disulfide reductase (glutathione): 137290400.
- Glutathione disulfide <=> Glutathione. 2 Glutathione + ROOH <=> Glutathione disulfide + H2O + ROH (R12578, EC 1.11.1.27). Catalysed by peroxiredoxin 6: 137273560.
- Lc4Cer <=> IV2Fuc-Lc4Cer. GDP-L-fucose + Lc4Cer <=> GDP + IV2Fuc-Lc4Cer (R06156, EC 2.4.1.69). Catalysed by galactoside 2-L-fucosyltransferase 1/2: 137258949, 137259478, 137259489, 137259565, 137259838, 137259896, 137260036, 137260176, 137260231, 137260345, 137261966, 137262274, 137272180, 137272181, 137272182, 137272183, 137272521, 137273105, 137274736, 137279253, 137281351, 137284195, 137284548, 137298923.
- (Gal)3 (Glc)1 (GlcNAc)1 (Cer)1 <=> Type IB glycolipid. GDP-L-fucose + G00038 <=> GDP + Type IB glycolipid (R06170, EC 2.4.1.69). Catalysed by galactoside 2-L-fucosyltransferase 1/2: 137258949, 137259478, 137259489, 137259565, 137259838, 137259896, 137260036, 137260176, 137260231, 137260345, 137261966, 137262274, 137272180, 137272181, 137272182, 137272183, 137272521, 137273105, 137274736, 137279253, 137281351, 137284195, 137284548, 137298923.
- Paragloboside <=> nLc5Cer. UDP-N-acetyl-D-glucosamine + Paragloboside <=> UDP + nLc5Cer (R05975, EC 2.4.1.149). Catalysed by beta-1,3-N-acetylglucosaminyltransferase 4: 137262179.
- nLc5Cer <=> nLc6Cer. UDP-D-galactose + nLc5Cer <=> UDP + nLc6Cer (R06033, EC 2.4.1.-). Catalysed by beta-1,4-galactosyltransferase 1: 137288005; beta-1,4-galactosyltransferase 3: 137257379, 137257382, 137258054, 137280912, 137286346, 137286974, 137298892; beta-1,4-galactosyltransferase 4: 137277192.
- nLc6Cer <=> (Gal)3 (Glc)1 (GlcNAc)3 (Cer)1. UDP-N-acetyl-D-glucosamine + nLc6Cer <=> UDP + G00077 (R06189, EC 2.4.1.150). Catalysed by N-acetyllactosaminide beta-1,6-N-acetylglucosaminyltransferase: 137279916, 137287241, 137287242.
- IV3Gala-nLc4-Cer <=> Type II B antigen. GDP-L-fucose + IV3Gala-nLc4-Cer <=> GDP + Type II B antigen (R06027, EC 2.4.1.-). Catalysed by galactoside 2-L-fucosyltransferase 1/2: 137258949, 137259478, 137259489, 137259565, 137259838, 137259896, 137260036, 137260176, 137260231, 137260345, 137261966, 137262274, 137272180, 137272181, 137272182, 137272183, 137272521, 137273105, 137274736, 137279253, 137281351, 137284195, 137284548, 137298923.
- Paragloboside <=> IV2Fuc-nLc4Cer. GDP-L-fucose + Paragloboside <=> GDP + IV2Fuc-nLc4Cer (R06024, EC 2.4.1.69). Catalysed by galactoside 2-L-fucosyltransferase 1/2: 137258949, 137259478, 137259489, 137259565, 137259838, 137259896, 137260036, 137260176, 137260231, 137260345, 137261966, 137262274, 137272180, 137272181, 137272182, 137272183, 137272521, 137273105, 137274736, 137279253, 137281351, 137284195, 137284548, 137298923.
- Paragloboside <=> PX2. UDP-N-acetyl-D-galactosamine + Paragloboside <=> UDP + PX2 (R11378, EC 2.4.1.79). Catalysed by galactosylgalactosylglucosylceramide beta-D-acetylgalactosaminyltransferase: 137273565.
- L-Fucose <=> L-Fucono-1,5-lactone. L-Fucose + NAD+ <=> L-Fucono-1,5-lactone + NADH + H+ (R08926, EC 1.1.1.122). Catalysed by D-threo-aldose 1-dehydrogenase: 137261993.
- Dolichyl diphosphate <=> Dolichyl phosphate. Dolichyl diphosphate + H2O <=> Dolichyl phosphate + Orthophosphate (R01004, EC 3.6.1.43). Catalysed by dolichyldiphosphatase: 137273744.
- Peptide <=> L-Proline. Peptide + H2O <=> L-Proline + Peptide (R00135, EC 3.4.11.5). Catalysed by cytosol aminopeptidase: 137266361.
- Pyridoxal <=> Pyridoxal phosphate. Pyridoxal phosphate + H2O <=> Pyridoxal + Orthophosphate (R00173, EC 3.1.3.74). Catalysed by pyridoxal phosphate phosphatase PHOSPHO2: 137256294.
- 4-Hydroxy-2-oxoglutarate <=> Glyoxylate. 4-Hydroxy-2-oxoglutarate <=> Pyruvate + Glyoxylate (R00470, EC 4.1.3.16). Catalysed by 4-hydroxy-2-oxoglutarate aldolase: 137283817.
- L-Asparagine <=> L-Aspartate. L-Asparagine + H2O <=> L-Aspartate + Ammonia (R00485, EC 3.5.1.1). Catalysed by L-asparaginase / beta-aspartyl-peptidase: 137294541.
- ITP <=> IDP. ITP + H2O <=> IDP + Orthophosphate (R00719, EC 3.6.1.5). Catalysed by apyrase: 137266185.
- IDP <=> IMP. IDP + H2O <=> IMP + Orthophosphate (R00961, EC 3.6.1.5, 3.6.1.6, 3.6.1.64). Catalysed by apyrase: 137266185; ectonucleoside triphosphate diphosphohydrolase 5/6: 137294107; ectonucleoside triphosphate diphosphohydrolase 4: 137265785; U8 snoRNA-decapping enzyme: 137295989.
- ITP <=> IMP. ITP + H2O <=> IMP + Diphosphate (R00720, EC 3.6.1.66). Catalysed by XTP/dITP diphosphohydrolase: 137290702.
- ITP <=> IDP. ATP + IDP <=> ADP + ITP (R00722, EC 2.7.4.6). Catalysed by adenylate/nucleoside-diphosphate kinase: 137286500.
- Ethanol <=> Acetaldehyde. Ethanol + NAD+ <=> Acetaldehyde + NADH + H+ (R00754, EC 1.1.1.1). Catalysed by S-(hydroxymethyl)glutathione dehydrogenase / alcohol dehydrogenase: 137284814.
- Dolichyl phosphate D-mannose <=> GDP-mannose + Dolichyl phosphate. GDP-mannose + Dolichyl phosphate <=> GDP + Dolichyl phosphate D-mannose (R01009, EC 2.4.1.83). Catalysed by dolichol-phosphate mannosyltransferase: 137257741; dolichol phosphate-mannose biosynthesis regulatory protein: 137273276; dolichol-phosphate mannosyltransferase subunit 3: 137295837.
- D-Ribose <=> D-Ribose 5-phosphate. ATP + D-Ribose <=> ADP + D-Ribose 5-phosphate (R01051, EC 2.7.1.15). Catalysed by ribokinase: 137293818.
- ADP-ribose <=> D-Ribose 5-phosphate. ADP-ribose + H2O <=> AMP + D-Ribose 5-phosphate (R01054, EC 3.6.1.13, 3.6.1.53). Catalysed by manganese-dependent ADP-ribose/CDP-alcohol diphosphatase: 137284666; ADP-ribose diphosphatase / 8-oxo-dGDP phosphatase / ADP-D-ribose pyrophosphorylase: 137296018; ADP-ribose diphosphatase: 137294847.
- Histamine <=> L-Histidine. L-Histidine <=> Histamine + CO2 (R01167, EC 4.1.1.22). Catalysed by histidine decarboxylase: 137259500.
- 2-Oxosuccinamate <=> Oxaloacetate. 2-Oxosuccinamate + H2O <=> Oxaloacetate + Ammonia (R00348, EC 3.5.1.3). Catalysed by omega-amidase: 137289009.
- Acyl-[acyl-carrier protein] <=> trans-2,3-Dehydroacyl-[acyl-carrier protein]. Acyl-[acyl-carrier protein] + NADP+ <=> trans-2,3-Dehydroacyl-[acyl-carrier protein] + NADPH + H+ (R01404, EC 1.3.1.-). Catalysed by fatty acid synthase, animal type: 137283444; mitochondrial enoyl-[acyl-carrier protein] reductase / trans-2-enoyl-CoA reductase: 137287483.
- D-Xylose <=> Xylitol. Xylitol + NADP+ <=> D-Xylose + NADPH + H+ (R01431, EC 1.1.1.21). Catalysed by aldehyde reductase: 137265483.
- D-Xylose <=> D-Xylulose (R01432, EC 5.3.1.5). Catalysed by xylose isomerase: 137292191.
- Cob(I)alamin <=> Cobamide coenzyme. ATP + Cob(I)alamin <=> Triphosphate + Cobamide coenzyme (R01492, EC 2.5.1.17). Catalysed by cob(I)alamin adenosyltransferase: 137293964.
- Deoxycytidine <=> dCMP. dCMP + H2O <=> Deoxycytidine + Orthophosphate (R01664, EC 3.1.3.5, 3.1.3.89). Catalysed by 5'-nucleotidase: 137259060; 5'-deoxynucleotidase: 137278146; 5'-nucleotidase: 137286578, 137288090.
- Pyridoxal <=> Pyridoxamine. Pyridoxamine + H2O + Oxygen <=> Pyridoxal + Ammonia + Hydrogen peroxide (R01710, EC 1.4.3.5). Catalysed by pyridoxamine 5'-phosphate oxidase: 137256266.
- Pyridoxal <=> Pyridoxine. Pyridoxine + Oxygen <=> Pyridoxal + Hydrogen peroxide (R01711, EC 1.4.3.5). Catalysed by pyridoxamine 5'-phosphate oxidase: 137256266.
- (R)-S-Lactoylglutathione <=> (R)-Lactate. (R)-S-Lactoylglutathione + H2O <=> Glutathione + (R)-Lactate (R01736, EC 3.1.2.6). Catalysed by hydroxyacylglutathione hydrolase: 137255202.
- D-Sorbitol <=> alpha-D-Glucose. D-Sorbitol + NADP+ <=> alpha-D-Glucose + NADPH + H+ (R01787, EC 1.1.1.21). Catalysed by aldehyde reductase: 137265483.
- Sedoheptulose <=> Sedoheptulose 7-phosphate. ATP + Sedoheptulose <=> ADP + Sedoheptulose 7-phosphate (R01844, EC 2.7.1.14). Catalysed by sedoheptulokinase: 137255031.
- D-Glucosamine <=> D-Glucosamine 6-phosphate. ATP + D-Glucosamine <=> ADP + D-Glucosamine 6-phosphate (R01961, EC 2.7.1.1). Catalysed by hexokinase: 137266029, 137266031, 137286334.
- Histamine <=> Imidazole-4-acetaldehyde. Histamine + Oxygen + H2O <=> Imidazole-4-acetaldehyde + Ammonia + Hydrogen peroxide (R02150, EC 1.4.3.22). Catalysed by diamine oxidase: 137266087, 137277609, 137278690.
- Imidazole-4-acetaldehyde <=> Imidazole-4-acetate. Imidazole-4-acetaldehyde + NAD+ + H2O <=> Imidazole-4-acetate + NADH + H+ (R04065, EC 1.2.1.3). Catalysed by aldehyde dehydrogenase (NAD+): 137278664; aldehyde dehydrogenase family 9 member A1: 137256118; aldehyde dehydrogenase family 7 member A1: 137278564.
- N-Methylhistamine <=> Methylimidazole acetaldehyde. N-Methylhistamine + H2O + Oxygen <=> Methylimidazole acetaldehyde + Ammonia + Hydrogen peroxide (R04674, EC 1.4.3.22, 1.4.3.4). Catalysed by monoamine oxidase: 137269804, 137281579, 137284409, 137284410; diamine oxidase: 137266087, 137277609, 137278690.
- Methylimidazole acetaldehyde <=> Methylimidazoleacetic acid. Methylimidazole acetaldehyde + NAD+ + H2O <=> Methylimidazoleacetic acid + NADH + H+ (R04996, EC 1.2.1.5). Catalysed by aldehyde dehydrogenase (NAD(P)+): 137262280.
- 5alpha-Pregnane-3,20-dione <=> Progesterone. 5alpha-Pregnane-3,20-dione + NADP+ <=> Progesterone + NADPH + H+ (R02208, EC 1.3.1.22). Catalysed by 3-oxo-5-alpha-steroid 4-dehydrogenase 3 / polyprenol reductase: 137273002.
- Prostaglandin H2 <=> Prostaglandin G2. Prostaglandin H2 + Acceptor + H2O <=> Prostaglandin G2 + Reduced acceptor (R00073, EC 1.14.99.1). Catalysed by prostaglandin-endoperoxide synthase 2: 137273457.
- Prostaglandin G2 <=> Arachidonate. Arachidonate + 2 Oxygen <=> Prostaglandin G2 (R01590, EC 1.14.99.1). Catalysed by prostaglandin-endoperoxide synthase 2: 137273457.
- Arachidonate <=> Phosphatidylcholine. Phosphatidylcholine + H2O <=> 1-Acyl-sn-glycero-3-phosphocholine + Arachidonate (R01317, EC 3.1.1.4). Catalysed by cytosolic phospholipase A2: 137281832; calcium-independent phospholipase A2: 137284377; HRAS-like suppressor 3: 137273568, 137273569.
- Arachidonate <=> 14,15-EET. Arachidonate + Oxygen + NADPH + H+ <=> 14,15-EET + NADP+ + H2O (R07048, EC 1.14.14.1). Catalysed by cytochrome P450 family 2 subfamily J: 137276641.
- Arachidonate <=> 11,12-EET. Arachidonate + Oxygen + NADPH + H+ <=> 11,12-EET + NADP+ + H2O (R07050, EC 1.14.14.1). Catalysed by cytochrome P450 family 2 subfamily J: 137276641.
- Arachidonate <=> 8,9-EET. Arachidonate + Oxygen + NADPH + H+ <=> 8,9-EET + NADP+ + H2O (R07051, EC 1.14.14.1). Catalysed by cytochrome P450 family 2 subfamily J: 137276641.
- Arachidonate <=> 5,6-EET. Arachidonate + Oxygen + NADPH + H+ <=> 5,6-EET + NADP+ + H2O (R07052, EC 1.14.14.1). Catalysed by cytochrome P450 family 2 subfamily J: 137276641.
- Nicotinamide-beta-riboside <=> Nicotinamide. Nicotinamide-beta-riboside + Orthophosphate <=> Nicotinamide + alpha-D-Ribose 1-phosphate (R02294, EC 2.4.2.1). Catalysed by purine-nucleoside phosphorylase: 137294025.
- Nicotinamide-beta-riboside <=> Nicotinamide D-ribonucleotide. Nicotinamide D-ribonucleotide + H2O <=> Nicotinamide-beta-riboside + Orthophosphate (R02323, EC 3.1.3.5). Catalysed by 5'-nucleotidase: 137259060; 5'-nucleotidase: 137286578, 137288090.
- Nicotinamide D-ribonucleotide <=> NAD+. NAD+ + H2O <=> AMP + Nicotinamide D-ribonucleotide (R00103, EC 3.6.1.22). Catalysed by NAD+ diphosphatase: 137278174.
- Nicotinamide D-ribonucleotide <=> NAD+. ATP + Nicotinamide D-ribonucleotide <=> Diphosphate + NAD+ (R00137, EC 2.7.7.1, 2.7.7.18). Catalysed by nicotinamide mononucleotide adenylyltransferase: 137264816.
- Nicotinamide D-ribonucleotide <=> Nicotinamide. Nicotinamide D-ribonucleotide + Diphosphate <=> Nicotinamide + 5-Phospho-alpha-D-ribose 1-diphosphate (R01271, EC 2.4.2.12). Catalysed by nicotinamide phosphoribosyltransferase: 137295953.
- Nicotinamide-beta-riboside <=> Nicotinamide D-ribonucleotide. ATP + Nicotinamide-beta-riboside <=> ADP + Nicotinamide D-ribonucleotide (R02324, EC 2.7.1.22). Catalysed by nicotinamide/nicotinate riboside kinase: 137278316.
- Bilirubin <=> Bilirubin beta-diglucuronide. 2 UDP-glucuronate + Bilirubin <=> 2 UDP + Bilirubin beta-diglucuronide (R02389, EC 2.4.1.17). Catalysed by glucuronosyltransferase: 137257516, 137257525, 137258558, 137275504, 137277785, 137282896, 137285488, 137285514, 137285540, 137285556, 137285572, 137294772, 137294773, 137299079.
- Bilirubin <=> Biliverdin. Bilirubin + NAD+ <=> Biliverdin + NADH + H+ (R02391, EC 1.3.1.24). Catalysed by biliverdin reductase: 137286601.
- Bilirubin <=> Biliverdin. Bilirubin + NADP+ <=> Biliverdin + NADPH + H+ (R02393, EC 1.3.1.24). Catalysed by biliverdin reductase: 137286601.
- L-Rhamnonate <=> 2-Dehydro-3-deoxy-L-rhamnonate. L-Rhamnonate <=> 2-Dehydro-3-deoxy-L-rhamnonate + H2O (R03774, EC 4.2.1.90). Catalysed by L-rhamnonate dehydratase: 137284378.
- Deoxyuridine <=> dUMP. ATP + Deoxyuridine <=> ADP + dUMP (R02099, EC 2.7.1.21). Catalysed by thymidine kinase: 137284255.
- Deoxyuridine <=> dUMP. dUMP + H2O <=> Deoxyuridine + Orthophosphate (R02102, EC 3.1.3.5, 3.1.3.89). Catalysed by 5'-nucleotidase: 137259060; 5'-deoxynucleotidase: 137278146; 5'-nucleotidase: 137286578, 137288090.
- Deoxyuridine <=> Uracil. Deoxyuridine + Orthophosphate <=> Uracil + 2-Deoxy-D-ribose 1-phosphate (R02484, EC 2.4.2.3, 2.4.2.4, 2.4.2.1). Catalysed by uridine phosphorylase: 137297598; thymidine phosphorylase: 137287195; purine-nucleoside phosphorylase: 137294025.
- (R)-S-Lactoylglutathione <=> Methylglyoxal. (R)-S-Lactoylglutathione <=> Glutathione + Methylglyoxal (R02530, EC 4.4.1.5). Catalysed by lactoylglutathione lyase: 137293834.
- Prostaglandin F2alpha <=> Prostaglandin E2. Prostaglandin F2alpha + NADP+ <=> Prostaglandin E2 + NADPH + H+ (R02581, EC 1.1.1.184, 1.1.1.189). Catalysed by carbonyl reductase 1: 137274147.
- Prostaglandin E2 <=> Prostaglandin H2. Prostaglandin H2 <=> Prostaglandin E2 (R02265, EC 5.3.99.3). Catalysed by microsomal prostaglandin-E synthase 2: 137273427; cytosolic prostaglandin-E synthase: 137255232.
- N-Trimethyl-2-aminoethylphosphonate <=> CMP-N-trimethyl-2-aminoethylphosphonate. CTP + N-Trimethyl-2-aminoethylphosphonate <=> Diphosphate + CMP-N-trimethyl-2-aminoethylphosphonate (R02590, EC 2.7.7.15). Catalysed by choline-phosphate cytidylyltransferase: 137281593.
- CMP-N-trimethyl-2-aminoethylphosphonate <=> Diacylglyceryl-N-trimethyl-2-aminoethylphosphonate. CMP-N-trimethyl-2-aminoethylphosphonate + 1,2-Diacyl-sn-glycerol <=> CMP + Diacylglyceryl-N-trimethyl-2-aminoethylphosphonate (R04922, EC 2.7.8.2). Catalysed by choline/ethanolamine phosphotransferase: 137261400.
- beta-D-Fructose 2,6-bisphosphate <=> beta-D-Fructose 6-phosphate. beta-D-Fructose 2,6-bisphosphate + H2O <=> beta-D-Fructose 6-phosphate + Orthophosphate (R02731, EC 3.1.3.46). Catalysed by fructose-2,6-bisphosphatase: 137286131.
- beta-D-Fructose 6-phosphate <=> alpha-D-Glucose 6-phosphate. alpha-D-Glucose 6-phosphate <=> beta-D-Fructose 6-phosphate (R02740, EC 5.3.1.9). Catalysed by glucose-6-phosphate isomerase: 137258972.
- 2-Deoxy-D-ribose 1-phosphate <=> 2-Deoxy-D-ribose 5-phosphate (R02749, EC 5.4.2.7). Catalysed by phosphoglucomutase / phosphopentomutase: 137274487.
- 2-Deoxy-D-ribose 5-phosphate <=> D-Glyceraldehyde 3-phosphate. 2-Deoxy-D-ribose 5-phosphate <=> D-Glyceraldehyde 3-phosphate + Acetaldehyde (R01066, EC 4.1.2.4). Catalysed by deoxyribose-phosphate aldolase: 137287185.
- 2-Deoxy-D-ribose 5-phosphate <=> Deoxyribose. 2-Deoxy-D-ribose 5-phosphate + ADP <=> Deoxyribose + ATP (R02750, EC 2.7.1.15). Catalysed by ribokinase: 137293818.
- XTP <=> Xanthosine 5'-phosphate. XTP + H2O <=> Xanthosine 5'-phosphate + Diphosphate (R02720, EC 3.6.1.66). Catalysed by XTP/dITP diphosphohydrolase: 137290702.
- 21-Deoxycortisol <=> Cortisol. 21-Deoxycortisol + [Reduced NADPH---hemoprotein reductase] + Oxygen <=> Cortisol + [Oxidized NADPH---hemoprotein reductase] + H2O (R02838, EC 1.14.14.16). Catalysed by steroid 21-monooxygenase: 137291103.
- 5-Hydroxyindoleacetaldehyde <=> Serotonin. Serotonin + H2O + Oxygen <=> 5-Hydroxyindoleacetaldehyde + Ammonia + Hydrogen peroxide (R02908, EC 1.4.3.4). Catalysed by monoamine oxidase: 137269804, 137281579, 137284409, 137284410.
- Pantetheine <=> Pantetheine 4'-phosphate. ATP + Pantetheine <=> ADP + Pantetheine 4'-phosphate (R02971, EC 2.7.1.33). Catalysed by type II pantothenate kinase: 137265870.
- Leukotriene B4 <=> Leukotriene A4. Leukotriene A4 + H2O <=> Leukotriene B4 (R03057, EC 3.3.2.6). Catalysed by leukotriene-A4 hydrolase: 137295590.
- Leukotriene A4 <=> 5(S)-HPETE. 5(S)-HPETE <=> Leukotriene A4 + H2O (R03058, EC 1.13.11.34). Catalysed by arachidonate 5-lipoxygenase: 137274154.
- 5(S)-HPETE <=> Arachidonate. Arachidonate + Oxygen <=> 5(S)-HPETE (R01595, EC 1.13.11.34). Catalysed by arachidonate 5-lipoxygenase: 137274154.
- 5(S)-HPETE <=> 5(S)-HETE. 2 Glutathione + 5(S)-HPETE <=> Glutathione disulfide + 5(S)-HETE + H2O (R07034, EC 1.11.1.12). Catalysed by phospholipid-hydroperoxide glutathione peroxidase: 137291257.
- Leukotriene C4 <=> Leukotriene A4. Leukotriene A4 + Glutathione <=> Leukotriene C4 (R03059, EC 4.4.1.20). Catalysed by leukotriene-C4 synthase: 137273970.
- 4-Trimethylammoniobutanal <=> 4-Trimethylammoniobutanoate. 4-Trimethylammoniobutanal + NAD+ + H2O <=> 4-Trimethylammoniobutanoate + NADH + H+ (R03283, EC 1.2.1.3, 1.2.1.47). Catalysed by aldehyde dehydrogenase (NAD+): 137278664; aldehyde dehydrogenase family 9 member A1: 137256118; aldehyde dehydrogenase family 7 member A1: 137278564.
- Pseudouridine <=> Pseudouridine 5'-phosphate. ATP + Pseudouridine <=> ADP + Pseudouridine 5'-phosphate (R03315, EC 2.7.1.83). Catalysed by pseudouridylate synthase / pseudouridine kinase: 137277635.
